A KEGG organism pathway
Organism: Arcobacter cloacae (Prokaryotes > Bacteria > Campylobacterota > Arcobacter)
Genes are placed on KEGG's reference pathway by orthology. The organism may not use every step.

Reaction sequence 1
(1) Acetyl-[acyl-carrier protein] + Malonyl-[acyl-carrier protein] => Acetoacetyl-[acp]. Acetyl-[acyl-carrier protein] + Malonyl-[acyl-carrier protein] <=> Acetoacetyl-[acp] + CO2 + Acyl-carrier protein (R04355, EC 2.3.1.179). Catalysed by 3-oxoacyl-[acyl-carrier-protein] synthase II: fabF (ACLO_2357).
(2) Acetoacetyl-[acp] => (3R)-3-Hydroxybutanoyl-[acyl-carrier protein]. (3R)-3-Hydroxybutanoyl-[acyl-carrier protein] + NADP+ <=> Acetoacetyl-[acp] + NADPH + H+ (R04533, EC 1.1.1.100). Catalysed by 3-oxoacyl-[acyl-carrier protein] reductase: fabG (ACLO_2355).
(3) (3R)-3-Hydroxybutanoyl-[acyl-carrier protein] => But-2-enoyl-[acyl-carrier protein]. (3R)-3-Hydroxybutanoyl-[acyl-carrier protein] <=> But-2-enoyl-[acyl-carrier protein] + H2O (R04428, EC 4.2.1.59). Catalysed by 3-hydroxyacyl-[acyl-carrier-protein] dehydratase: fabZ (ACLO_2552).
(4) But-2-enoyl-[acyl-carrier protein] => Butyryl-[acp]. Butyryl-[acp] + NAD+ <=> But-2-enoyl-[acyl-carrier protein] + NADH + H+ (R04429, EC 1.3.1.9). Catalysed by enoyl-[acyl-carrier protein] reductase I: fabI (ACLO_2421). Alternatively: Butyryl-[acp] + NADP+ <=> But-2-enoyl-[acyl-carrier protein] + NADPH + H+ (R04430, EC 1.3.1.10). Catalysed by enoyl-[acyl-carrier protein] reductase I: fabI.
(5) Butyryl-[acp] + Malonyl-[acyl-carrier protein] => 3-Oxohexanoyl-[acp]. Butyryl-[acp] + Malonyl-[acyl-carrier protein] <=> 3-Oxohexanoyl-[acp] + CO2 + Acyl-carrier protein (R04952, EC 2.3.1.179). Catalysed by 3-oxoacyl-[acyl-carrier-protein] synthase II: fabF.
(6) 3-Oxohexanoyl-[acp] => (3R)-3-Hydroxyhexanoyl-[acyl-carrier protein]. (3R)-3-Hydroxyhexanoyl-[acyl-carrier protein] + NADP+ <=> 3-Oxohexanoyl-[acp] + NADPH + H+ (R04953, EC 1.1.1.100). Catalysed by 3-oxoacyl-[acyl-carrier protein] reductase: fabG.
(7) (3R)-3-Hydroxyhexanoyl-[acyl-carrier protein] => trans-Hex-2-enoyl-[acp]. (3R)-3-Hydroxyhexanoyl-[acyl-carrier protein] <=> trans-Hex-2-enoyl-[acp] + H2O (R04954, EC 4.2.1.59). Catalysed by 3-hydroxyacyl-[acyl-carrier-protein] dehydratase: fabZ.
(8) trans-Hex-2-enoyl-[acp] => Hexanoyl-[acp]. Hexanoyl-[acp] + NAD+ <=> trans-Hex-2-enoyl-[acp] + NADH + H+ (R04955, EC 1.3.1.9). Catalysed by enoyl-[acyl-carrier protein] reductase I: fabI. Alternatively: Hexanoyl-[acp] + NADP+ <=> trans-Hex-2-enoyl-[acp] + NADPH + H+ (R04956, EC 1.3.1.10). Catalysed by enoyl-[acyl-carrier protein] reductase I: fabI.
(9) Hexanoyl-[acp] + Malonyl-[acyl-carrier protein] => 3-Oxooctanoyl-[acp]. Hexanoyl-[acp] + Malonyl-[acyl-carrier protein] <=> 3-Oxooctanoyl-[acp] + CO2 + Acyl-carrier protein (R04957, EC 2.3.1.179). Catalysed by 3-oxoacyl-[acyl-carrier-protein] synthase II: fabF.
(10) 3-Oxooctanoyl-[acp] => (3R)-3-Hydroxyoctanoyl-[acyl-carrier protein]. (3R)-3-Hydroxyoctanoyl-[acyl-carrier protein] + NADP+ <=> 3-Oxooctanoyl-[acp] + NADPH + H+ (R04536, EC 1.1.1.100). Catalysed by 3-oxoacyl-[acyl-carrier protein] reductase: fabG.
(11) (3R)-3-Hydroxyoctanoyl-[acyl-carrier protein] => trans-Oct-2-enoyl-[acp]. (3R)-3-Hydroxyoctanoyl-[acyl-carrier protein] <=> trans-Oct-2-enoyl-[acp] + H2O (R04537, EC 4.2.1.59). Catalysed by 3-hydroxyacyl-[acyl-carrier-protein] dehydratase: fabZ.
(12) trans-Oct-2-enoyl-[acp] => Octanoyl-[acp]. Octanoyl-[acp] + NAD+ <=> trans-Oct-2-enoyl-[acp] + NADH + H+ (R04958, EC 1.3.1.9). Catalysed by enoyl-[acyl-carrier protein] reductase I: fabI. Alternatively: Octanoyl-[acp] + NADP+ <=> trans-Oct-2-enoyl-[acp] + NADPH + H+ (R04959, EC 1.3.1.10). Catalysed by enoyl-[acyl-carrier protein] reductase I: fabI.
(13) Octanoyl-[acp] + Malonyl-[acyl-carrier protein] => 3-Oxodecanoyl-[acp]. Octanoyl-[acp] + Malonyl-[acyl-carrier protein] <=> 3-Oxodecanoyl-[acp] + CO2 + Acyl-carrier protein (R04960, EC 2.3.1.179). Catalysed by 3-oxoacyl-[acyl-carrier-protein] synthase II: fabF.
(14) 3-Oxodecanoyl-[acp] => (3R)-3-Hydroxydecanoyl-[acyl-carrier protein]. (3R)-3-Hydroxydecanoyl-[acyl-carrier protein] + NADP+ <=> 3-Oxodecanoyl-[acp] + NADPH (R04534, EC 1.1.1.100). Catalysed by 3-oxoacyl-[acyl-carrier protein] reductase: fabG.
(15) (3R)-3-Hydroxydecanoyl-[acyl-carrier protein] => trans-Dec-2-enoyl-[acp]. (3R)-3-Hydroxydecanoyl-[acyl-carrier protein] <=> trans-Dec-2-enoyl-[acp] + H2O (R04535, EC 4.2.1.59). Catalysed by 3-hydroxyacyl-[acyl-carrier-protein] dehydratase: fabZ.
(16) trans-Dec-2-enoyl-[acp] => Decanoyl-[acp]. Decanoyl-[acp] + NAD+ <=> trans-Dec-2-enoyl-[acp] + NADH + H+ (R04961, EC 1.3.1.9). Catalysed by enoyl-[acyl-carrier protein] reductase I: fabI. Alternatively: Decanoyl-[acp] + NADP+ <=> trans-Dec-2-enoyl-[acp] + NADPH + H+ (R04962, EC 1.3.1.10). Catalysed by enoyl-[acyl-carrier protein] reductase I: fabI.
(17) Decanoyl-[acp] + Malonyl-[acyl-carrier protein] => 3-Oxododecanoyl-[acp]. Decanoyl-[acp] + Malonyl-[acyl-carrier protein] <=> 3-Oxododecanoyl-[acp] + CO2 + Acyl-carrier protein (R04963, EC 2.3.1.179). Catalysed by 3-oxoacyl-[acyl-carrier-protein] synthase II: fabF.
(18) 3-Oxododecanoyl-[acp] => (3R)-3-Hydroxydodecanoyl-[acyl-carrier protein]. (3R)-3-Hydroxydodecanoyl-[acyl-carrier protein] + NADP+ <=> 3-Oxododecanoyl-[acp] + NADPH + H+ (R04964, EC 1.1.1.100). Catalysed by 3-oxoacyl-[acyl-carrier protein] reductase: fabG.
(19) (3R)-3-Hydroxydodecanoyl-[acyl-carrier protein] => trans-Dodec-2-enoyl-[acp]. (3R)-3-Hydroxydodecanoyl-[acyl-carrier protein] <=> trans-Dodec-2-enoyl-[acp] + H2O (R04965, EC 4.2.1.59). Catalysed by 3-hydroxyacyl-[acyl-carrier-protein] dehydratase: fabZ.
(20) trans-Dodec-2-enoyl-[acp] => Dodecanoyl-[acyl-carrier protein]. Dodecanoyl-[acyl-carrier protein] + NAD+ <=> trans-Dodec-2-enoyl-[acp] + NADH + H+ (R04724, EC 1.3.1.9). Catalysed by enoyl-[acyl-carrier protein] reductase I: fabI. Alternatively: Dodecanoyl-[acyl-carrier protein] + NADP+ <=> trans-Dodec-2-enoyl-[acp] + NADPH + H+ (R04725, EC 1.3.1.10). Catalysed by enoyl-[acyl-carrier protein] reductase I: fabI.
(21) Dodecanoyl-[acyl-carrier protein] + Malonyl-[acyl-carrier protein] => 3-Oxotetradecanoyl-[acp]. Dodecanoyl-[acyl-carrier protein] + Malonyl-[acyl-carrier protein] <=> 3-Oxotetradecanoyl-[acp] + CO2 + Acyl-carrier protein (R04726, EC 2.3.1.179). Catalysed by 3-oxoacyl-[acyl-carrier-protein] synthase II: fabF.
(22) 3-Oxotetradecanoyl-[acp] => (3R)-3-Hydroxytetradecanoyl-[acyl-carrier protein]. (3R)-3-Hydroxytetradecanoyl-[acyl-carrier protein] + NADP+ <=> 3-Oxotetradecanoyl-[acp] + NADPH + H+ (R04566, EC 1.1.1.100). Catalysed by 3-oxoacyl-[acyl-carrier protein] reductase: fabG.
(23) (3R)-3-Hydroxytetradecanoyl-[acyl-carrier protein] => trans-Tetradec-2-enoyl-[acp]. (3R)-3-Hydroxytetradecanoyl-[acyl-carrier protein] <=> trans-Tetradec-2-enoyl-[acp] + H2O (R04568, EC 4.2.1.59). Catalysed by 3-hydroxyacyl-[acyl-carrier-protein] dehydratase: fabZ.
(24) trans-Tetradec-2-enoyl-[acp] => Tetradecanoyl-[acp]. Tetradecanoyl-[acp] + NAD+ <=> trans-Tetradec-2-enoyl-[acp] + NADH + H+ (R04966, EC 1.3.1.9). Catalysed by enoyl-[acyl-carrier protein] reductase I: fabI. Alternatively: Tetradecanoyl-[acp] + NADP+ <=> trans-Tetradec-2-enoyl-[acp] + NADPH + H+ (R04967, EC 1.3.1.10). Catalysed by enoyl-[acyl-carrier protein] reductase I: fabI.
(25) Tetradecanoyl-[acp] + Malonyl-[acyl-carrier protein] => 3-Oxohexadecanoyl-[acp]. Tetradecanoyl-[acp] + Malonyl-[acyl-carrier protein] <=> 3-Oxohexadecanoyl-[acp] + CO2 + Acyl-carrier protein (R04968, EC 2.3.1.179). Catalysed by 3-oxoacyl-[acyl-carrier-protein] synthase II: fabF.
(26) 3-Oxohexadecanoyl-[acp] => (3R)-3-Hydroxypalmitoyl-[acyl-carrier protein]. (3R)-3-Hydroxypalmitoyl-[acyl-carrier protein] + NADP+ <=> 3-Oxohexadecanoyl-[acp] + NADPH + H+ (R04543, EC 1.1.1.100). Catalysed by 3-oxoacyl-[acyl-carrier protein] reductase: fabG.
(27) (3R)-3-Hydroxypalmitoyl-[acyl-carrier protein] => trans-Hexadec-2-enoyl-[acp]. (3R)-3-Hydroxypalmitoyl-[acyl-carrier protein] <=> trans-Hexadec-2-enoyl-[acp] + H2O (R04544, EC 4.2.1.59). Catalysed by 3-hydroxyacyl-[acyl-carrier-protein] dehydratase: fabZ.
(28) trans-Hexadec-2-enoyl-[acp] => Hexadecanoyl-[acp]. Hexadecanoyl-[acp] + NAD+ <=> trans-Hexadec-2-enoyl-[acp] + NADH + H+ (R04969, EC 1.3.1.9). Catalysed by enoyl-[acyl-carrier protein] reductase I: fabI. Alternatively: Hexadecanoyl-[acp] + NADP+ <=> trans-Hexadec-2-enoyl-[acp] + NADPH + H+ (R04970, EC 1.3.1.10). Catalysed by enoyl-[acyl-carrier protein] reductase I: fabI.

Reaction sequence 2 (genes listed for only part of it)
(1) Palmitoyl-CoA => trans-Hexadec-2-enoyl-CoA. Palmitoyl-CoA + FAD <=> trans-Hexadec-2-enoyl-CoA + FADH2 (R01279, EC 1.3.99.-). Catalysed by acyl-CoA dehydrogenase: fadE (ACLO_1635).
(2) trans-Hexadec-2-enoyl-CoA <=> (S)-3-Hydroxyhexadecanoyl-CoA. (S)-3-Hydroxyhexadecanoyl-CoA <=> trans-Hexadec-2-enoyl-CoA + H2O (R04738, EC 4.2.1.17). Catalysed by 3-hydroxyacyl-CoA dehydrogenase / enoyl-CoA hydratase / 3-hydroxybutyryl-CoA epimerase: fadJ (ACLO_1634).
(3) (S)-3-Hydroxyhexadecanoyl-CoA <=> 3-Oxopalmitoyl-CoA. (S)-3-Hydroxyhexadecanoyl-CoA + NAD+ <=> 3-Oxopalmitoyl-CoA + NADH + H+ (R04737, EC 1.1.1.35). Catalysed by 3-hydroxyacyl-CoA dehydrogenase / enoyl-CoA hydratase / 3-hydroxybutyryl-CoA epimerase: fadJ.
(4) 3-Oxopalmitoyl-CoA <=> Tetradecanoyl-CoA + Acetyl-CoA. Tetradecanoyl-CoA + Acetyl-CoA <=> CoA + 3-Oxopalmitoyl-CoA (R03991, EC 2.3.1.16). Catalysed by acetyl-CoA acyltransferase: fadI (ACLO_1633).
(5) Tetradecanoyl-CoA => trans-Tetradec-2-enoyl-CoA. Tetradecanoyl-CoA + FAD <=> trans-Tetradec-2-enoyl-CoA + FADH2 (R03990, EC 1.3.99.-). Catalysed by acyl-CoA dehydrogenase: fadE.
(6) trans-Tetradec-2-enoyl-CoA <=> (S)-3-Hydroxytetradecanoyl-CoA. (S)-3-Hydroxytetradecanoyl-CoA <=> trans-Tetradec-2-enoyl-CoA + H2O (R04740, EC 4.2.1.17). Catalysed by 3-hydroxyacyl-CoA dehydrogenase / enoyl-CoA hydratase / 3-hydroxybutyryl-CoA epimerase: fadJ.
(7) (S)-3-Hydroxytetradecanoyl-CoA <=> 3-Oxotetradecanoyl-CoA. (S)-3-Hydroxytetradecanoyl-CoA + NAD+ <=> 3-Oxotetradecanoyl-CoA + NADH (R04739, EC 1.1.1.35). Catalysed by 3-hydroxyacyl-CoA dehydrogenase / enoyl-CoA hydratase / 3-hydroxybutyryl-CoA epimerase: fadJ.
(8) 3-Oxotetradecanoyl-CoA <=> Lauroyl-CoA + Acetyl-CoA. Lauroyl-CoA + Acetyl-CoA <=> CoA + 3-Oxotetradecanoyl-CoA (R03858, EC 2.3.1.16). Catalysed by acetyl-CoA acyltransferase: fadI.
(9) Lauroyl-CoA => 2-trans-Dodecenoyl-CoA. Lauroyl-CoA + FAD <=> 2-trans-Dodecenoyl-CoA + FADH2 (R03857, EC 1.3.99.-). Catalysed by acyl-CoA dehydrogenase: fadE.
(10) 2-trans-Dodecenoyl-CoA <=> (S)-3-Hydroxydodecanoyl-CoA. (S)-3-Hydroxydodecanoyl-CoA <=> 2-trans-Dodecenoyl-CoA + H2O (R04170, EC 4.2.1.17). Catalysed by 3-hydroxyacyl-CoA dehydrogenase / enoyl-CoA hydratase / 3-hydroxybutyryl-CoA epimerase: fadJ.
(11) (S)-3-Hydroxydodecanoyl-CoA <=> 3-Oxododecanoyl-CoA. (S)-3-Hydroxydodecanoyl-CoA + NAD+ <=> 3-Oxododecanoyl-CoA + NADH + H+ (R04741, EC 1.1.1.35). Catalysed by 3-hydroxyacyl-CoA dehydrogenase / enoyl-CoA hydratase / 3-hydroxybutyryl-CoA epimerase: fadJ.
(12) 3-Oxododecanoyl-CoA <=> Decanoyl-CoA + Acetyl-CoA. Decanoyl-CoA + Acetyl-CoA <=> CoA + 3-Oxododecanoyl-CoA (R04742, EC 2.3.1.16). Catalysed by acetyl-CoA acyltransferase: fadI.
(13) Decanoyl-CoA => trans-Dec-2-enoyl-CoA. Decanoyl-CoA + FAD <=> trans-Dec-2-enoyl-CoA + FADH2 (R04754, EC 1.3.99.-). Catalysed by acyl-CoA dehydrogenase: fadE.
(14) trans-Dec-2-enoyl-CoA <=> (S)-Hydroxydecanoyl-CoA. (S)-Hydroxydecanoyl-CoA <=> trans-Dec-2-enoyl-CoA + H2O (R04744, EC 4.2.1.17). Catalysed by 3-hydroxyacyl-CoA dehydrogenase / enoyl-CoA hydratase / 3-hydroxybutyryl-CoA epimerase: fadJ.
(15) (S)-Hydroxydecanoyl-CoA <=> 3-Oxodecanoyl-CoA. Reaction R04743. No gene is listed for this step.
(16) 3-Oxodecanoyl-CoA <=> Octanoyl-CoA + Acetyl-CoA. Octanoyl-CoA + Acetyl-CoA <=> CoA + 3-Oxodecanoyl-CoA (R03778, EC 2.3.1.16). Catalysed by acetyl-CoA acyltransferase: fadI.
(17) Octanoyl-CoA => trans-Oct-2-enoyl-CoA. Octanoyl-CoA + FAD <=> trans-Oct-2-enoyl-CoA + FADH2 (R03777, EC 1.3.99.-). Catalysed by acyl-CoA dehydrogenase: fadE.
(18) trans-Oct-2-enoyl-CoA <=> (S)-3-Hydroxyoctanoyl-CoA. (S)-3-Hydroxyoctanoyl-CoA <=> trans-Oct-2-enoyl-CoA + H2O (R04746, EC 4.2.1.17). Catalysed by 3-hydroxyacyl-CoA dehydrogenase / enoyl-CoA hydratase / 3-hydroxybutyryl-CoA epimerase: fadJ.
(19) (S)-3-Hydroxyoctanoyl-CoA <=> 3-Oxooctanoyl-CoA. (S)-3-Hydroxyoctanoyl-CoA + NAD+ <=> 3-Oxooctanoyl-CoA + NADH + H+ (R04745, EC 1.1.1.35). Catalysed by 3-hydroxyacyl-CoA dehydrogenase / enoyl-CoA hydratase / 3-hydroxybutyryl-CoA epimerase: fadJ.
(20) 3-Oxooctanoyl-CoA <=> Hexanoyl-CoA + Acetyl-CoA. Hexanoyl-CoA + Acetyl-CoA <=> CoA + 3-Oxooctanoyl-CoA (R04747, EC 2.3.1.16). Catalysed by acetyl-CoA acyltransferase: fadI.
(21) Hexanoyl-CoA => trans-Hex-2-enoyl-CoA. Hexanoyl-CoA + FAD <=> trans-Hex-2-enoyl-CoA + FADH2 (R04751, EC 1.3.99.-). Catalysed by acyl-CoA dehydrogenase: fadE.
(22) trans-Hex-2-enoyl-CoA <=> (S)-Hydroxyhexanoyl-CoA. (S)-Hydroxyhexanoyl-CoA <=> trans-Hex-2-enoyl-CoA + H2O (R04749, EC 4.2.1.17). Catalysed by 3-hydroxyacyl-CoA dehydrogenase / enoyl-CoA hydratase / 3-hydroxybutyryl-CoA epimerase: fadJ.
(23) (S)-Hydroxyhexanoyl-CoA <=> 3-Oxohexanoyl-CoA. (S)-Hydroxyhexanoyl-CoA + NAD+ <=> 3-Oxohexanoyl-CoA + NADH + H+ (R04748, EC 1.1.1.35). Catalysed by 3-hydroxyacyl-CoA dehydrogenase / enoyl-CoA hydratase / 3-hydroxybutyryl-CoA epimerase: fadJ.
(24) 3-Oxohexanoyl-CoA <=> Butanoyl-CoA + Acetyl-CoA. Acetyl-CoA + Butanoyl-CoA <=> CoA + 3-Oxohexanoyl-CoA (R01177, EC 2.3.1.16, 2.3.1.9). Catalysed by acetyl-CoA C-acetyltransferase: fadI.
(25) Butanoyl-CoA <=> Crotonoyl-CoA. Butanoyl-CoA + FAD <=> FADH2 + Crotonoyl-CoA (R01175, EC 1.3.99.-). Catalysed by acyl-CoA dehydrogenase: fadE.
(26) Crotonoyl-CoA <=> (S)-3-Hydroxybutanoyl-CoA. (S)-3-Hydroxybutanoyl-CoA <=> Crotonoyl-CoA + H2O (R03026, EC 4.2.1.17). Catalysed by 3-hydroxyacyl-CoA dehydrogenase / enoyl-CoA hydratase / 3-hydroxybutyryl-CoA epimerase: fadJ.
(27) (S)-3-Hydroxybutanoyl-CoA <=> Acetoacetyl-CoA. (S)-3-Hydroxybutanoyl-CoA + NAD+ <=> Acetoacetyl-CoA + NADH + H+ (R01975, EC 1.1.1.35). Catalysed by 3-hydroxyacyl-CoA dehydrogenase / enoyl-CoA hydratase / 3-hydroxybutyryl-CoA epimerase: fadJ.
(28) Acetoacetyl-CoA <=> Acetyl-CoA. 2 Acetyl-CoA <=> CoA + Acetoacetyl-CoA (R00238, EC 2.3.1.16, 2.3.1.9). Catalysed by acetyl-CoA C-acetyltransferase: fadI.

Reaction sequence 3 (genes listed for only part of it)
(1) Acetyl-CoA => Malonyl-CoA. ATP + Acetyl-CoA + HCO3- <=> ADP + Orthophosphate + Malonyl-CoA (R00742, EC 6.4.1.2). Catalysed by acetyl-CoA carboxylase, biotin carboxylase subunit: accC (ACLO_0038); acetyl-CoA carboxylase carboxyl transferase subunit alpha: accA (ACLO_2358); acetyl-CoA carboxylase carboxyl transferase subunit beta: accD (ACLO_0563); acetyl-CoA carboxylase biotin carboxyl carrier protein: accB (ACLO_0037).
(2) Malonyl-CoA => Malonyl-[acyl-carrier protein]. Malonyl-CoA + Acyl-carrier protein <=> CoA + Malonyl-[acyl-carrier protein] (R01626, EC 2.3.1.39). Catalysed by [acyl-carrier-protein] S-malonyltransferase: fabD (ACLO_1808).
(3) From the substrate of step 1: Acetyl-CoA => Acetyl-[acyl-carrier protein]. Reaction R01624. No gene is listed for this step.
(4) Acetyl-[acyl-carrier protein] + Malonyl-[acyl-carrier protein] => Acetoacetyl-[acp]. Reaction R04355 (fabF), as in step 1 of reaction sequence 1.
Alternative to steps 3-4: Acetyl-CoA + Malonyl-[acyl-carrier protein] => Acetoacetyl-[acp]. Acetyl-CoA + Malonyl-[acyl-carrier protein] <=> Acetoacetyl-[acp] + CoA + CO2 (R10707, EC 2.3.1.180). Catalysed by 3-oxoacyl-[acyl-carrier-protein] synthase III: fabH (ACLO_0394).

Further reactions
Hexadecanoic acid => Palmitoyl-CoA. ATP + Hexadecanoic acid + CoA <=> AMP + Palmitoyl-CoA + Diphosphate (R01280, EC 6.2.1.3). Catalysed by long-chain-fatty-acid---CoA ligase: fadD (ACLO_1632).
Hexadecanoyl-[acp] => 3-Oxostearoyl-[acp]. Hexadecanoyl-[acp] + Malonyl-[acyl-carrier protein] <=> 3-Oxostearoyl-[acp] + Acyl-carrier protein + CO2 (R07762, EC 2.3.1.179). Catalysed by 3-oxoacyl-[acyl-carrier-protein] synthase II: fabF.
3-Oxostearoyl-[acp] => (3R)-3-Hydroxyoctadecanoyl-[acyl-carrier protein]. 3-Oxostearoyl-[acp] + NADPH + H+ <=> (3R)-3-Hydroxyoctadecanoyl-[acyl-carrier protein] + NADP+ (R07763, EC 1.1.1.100). Catalysed by 3-oxoacyl-[acyl-carrier protein] reductase: fabG.
(3R)-3-Hydroxyoctadecanoyl-[acyl-carrier protein] => (2E)-Octadecenoyl-[acp]. (3R)-3-Hydroxyoctadecanoyl-[acyl-carrier protein] <=> (2E)-Octadecenoyl-[acp] + H2O (R07764, EC 2.3.1.-, 4.2.1.-). Catalysed by 3-hydroxyacyl-[acyl-carrier-protein] dehydratase: fabZ.
(2E)-Octadecenoyl-[acp] => Octadecanoyl-[acyl-carrier protein]. (2E)-Octadecenoyl-[acp] + NADH + H+ <=> Octadecanoyl-[acyl-carrier protein] + NAD+ (R07765, EC 1.3.1.9). Catalysed by enoyl-[acyl-carrier protein] reductase I: fabI.

This pathway is Fatty acid metabolism - Arcobacter cloacae.
KEGG pathway aclo01212
Class: Pathway map

Modules complete in this genome
beta-Oxidation, acyl-CoA synthesis (M00086)
Fatty acid biosynthesis, initiation (M00082)
Fatty acid biosynthesis, elongation (M00083)
beta-Oxidation (M00087)
